# Ubiquinone and other terpenoid-quinone biosynthesis - Klebsiella variicola KP5-1
KEGG pathway kpk00130
Organism: Klebsiella variicola KP5-1 (Prokaryotes > Bacteria > Enterobacteria > Klebsiella)
Genes are placed on KEGG's reference pathway by orthology. The organism may not use every step.
Class: Metabolism > Metabolism of cofactors and vitamins

Menaquinone biosynthesis, chorismate (+ polyprenyl-PP) => menaquinol (module M00116, complete in this genome):
(1) Chorismate <=> Isochorismate (R01717, EC 5.4.4.2). Catalysed by isochorismate synthase: A593_17515; menaquinone-specific isochorismate synthase: A593_03180.
(2) Isochorismate => 2-Succinyl-5-enolpyruvyl-6-hydroxy-3-cyclohexene-1-carboxylate. Isochorismate + 2-Oxoglutarate <=> 2-Succinyl-5-enolpyruvyl-6-hydroxy-3-cyclohexene-1-carboxylate + CO2 (R08165, EC 2.2.1.9). Catalysed by 2-succinyl-5-enolpyruvyl-6-hydroxy-3-cyclohexene-1-carboxylate synthase: A593_03175.
(3) 2-Succinyl-5-enolpyruvyl-6-hydroxy-3-cyclohexene-1-carboxylate => (1R,6R)-6-Hydroxy-2-succinylcyclohexa-2,4-diene-1-carboxylate. 2-Succinyl-5-enolpyruvyl-6-hydroxy-3-cyclohexene-1-carboxylate <=> (1R,6R)-6-Hydroxy-2-succinylcyclohexa-2,4-diene-1-carboxylate + Pyruvate (R08166, EC 4.2.99.20). Catalysed by 2-succinyl-6-hydroxy-2,4-cyclohexadiene-1-carboxylate synthase: A593_03170.
(4) (1R,6R)-6-Hydroxy-2-succinylcyclohexa-2,4-diene-1-carboxylate => 2-Succinylbenzoate. 2-Succinylbenzoate + H2O <=> (1R,6R)-6-Hydroxy-2-succinylcyclohexa-2,4-diene-1-carboxylate (R04031, EC 4.2.1.113). Catalysed by o-succinylbenzoate synthase: A593_03160.
(5) 2-Succinylbenzoate => 2-Succinylbenzoyl-CoA. ATP + 2-Succinylbenzoate + CoA <=> AMP + Diphosphate + 2-Succinylbenzoyl-CoA (R04030, EC 6.2.1.26). Catalysed by o-succinylbenzoate---CoA ligase: A593_03155.
(6) 2-Succinylbenzoyl-CoA <=> 1,4-Dihydroxy-2-naphthoyl-CoA. 2-Succinylbenzoyl-CoA <=> 1,4-Dihydroxy-2-naphthoyl-CoA + H2O (R07263, EC 4.1.3.36). Catalysed by naphthoate synthase: A593_03165.
(7) 1,4-Dihydroxy-2-naphthoyl-CoA => 1,4-Dihydroxy-2-naphthoate. 1,4-Dihydroxy-2-naphthoyl-CoA + H2O <=> 1,4-Dihydroxy-2-naphthoate + CoA (R07262, EC 3.1.2.28). Catalysed by 1,4-dihydroxy-2-naphthoyl-CoA hydrolase: A593_00350.
(8) 1,4-Dihydroxy-2-naphthoate + all-trans-Polyprenyl diphosphate => Demethylmenaquinol. all-trans-Polyprenyl diphosphate + 1,4-Dihydroxy-2-naphthoate <=> Demethylmenaquinol + Diphosphate + CO2 (R10757, EC 2.5.1.74). Catalysed by 1,4-dihydroxy-2-naphthoate polyprenyltransferase: A593_11260.
(9) Demethylmenaquinol => Menaquinol. Demethylmenaquinol + S-Adenosyl-L-methionine <=> Menaquinol + S-Adenosyl-L-homocysteine (R09736, EC 2.1.1.163). Catalysed by demethylmenaquinone methyltransferase / 2-methoxy-6-polyprenyl-1,4-benzoquinol methylase: ubiE (A593_11755).

Ubiquinone biosynthesis, prokaryotes, chorismate (+ polyprenyl-PP) => ubiquinol (module M00117, complete in this genome):
(1) Chorismate <=> 4-Hydroxybenzoate. 4-Hydroxybenzoate + Pyruvate <=> Chorismate (R01302, EC 4.1.3.40). Catalysed by chorismate lyase: ubiC (A593_12215).
(2) 4-Hydroxybenzoate + all-trans-Polyprenyl diphosphate => 4-Hydroxy-3-polyprenylbenzoate. all-trans-Polyprenyl diphosphate + 4-Hydroxybenzoate <=> 4-Hydroxy-3-polyprenylbenzoate + Diphosphate (R05000, EC 2.5.1.39). Catalysed by 4-hydroxybenzoate polyprenyltransferase: ubiA (A593_12220).
(3) 4-Hydroxy-3-polyprenylbenzoate => 2-Polyprenylphenol. 2-Polyprenylphenol + CO2 <=> 4-Hydroxy-3-polyprenylbenzoate (R04985, EC 4.1.1.98). Catalysed by 4-hydroxy-3-polyprenylbenzoate decarboxylase: A593_11795; flavin prenyltransferase: A593_03365, A593_05675.
(4) 2-Polyprenylphenol => 2-Polyprenyl-6-hydroxyphenol. 2-Polyprenylphenol + NADPH + H+ + Oxygen <=> 2-Polyprenyl-6-hydroxyphenol + NADP+ + H2O (R08768, EC 1.14.13.240). Catalysed by 2-polyprenylphenol 6-hydroxylase: A593_06880.
(5) 2-Polyprenyl-6-hydroxyphenol => 2-Polyprenyl-6-methoxyphenol. 2-Polyprenyl-6-hydroxyphenol + S-Adenosyl-L-methionine <=> 2-Polyprenyl-6-methoxyphenol + S-Adenosyl-L-homocysteine (R08769, EC 2.1.1.222). Catalysed by 2-polyprenyl-6-hydroxyphenyl methylase / 3-demethylubiquinone-9 3-methyltransferase: A593_03065.
(6) 2-Polyprenyl-6-methoxyphenol => 2-Methoxy-6-all-trans-polyprenyl-1,4-benzoquinol. 2-Polyprenyl-6-methoxyphenol + Oxygen <=> 2-Methoxy-6-all-trans-polyprenyl-1,4-benzoquinol + H2O (R12658, EC 1.14.13.-). Catalysed by 2-octaprenyl-6-methoxyphenol hydroxylase: A593_06885.
(7) 2-Methoxy-6-all-trans-polyprenyl-1,4-benzoquinol => 5-Methoxy-2-methyl-3-(all-trans-polyprenyl)benzene-1,4-diol. S-Adenosyl-L-methionine + 2-Methoxy-6-all-trans-polyprenyl-1,4-benzoquinol <=> S-Adenosyl-L-homocysteine + 5-Methoxy-2-methyl-3-(all-trans-polyprenyl)benzene-1,4-diol (R09737, EC 2.1.1.201). Catalysed by demethylmenaquinone methyltransferase / 2-methoxy-6-polyprenyl-1,4-benzoquinol methylase: ubiE.
(8) 5-Methoxy-2-methyl-3-(all-trans-polyprenyl)benzene-1,4-diol => 3-Demethylubiquinol. 5-Methoxy-2-methyl-3-(all-trans-polyprenyl)benzene-1,4-diol + Reduced acceptor + Oxygen <=> 3-Demethylubiquinol + Acceptor + H2O (R12067, EC 1.14.99.60). Catalysed by 3-demethoxyubiquinol 3-hydroxylase: ubiF (A593_17910).
(9) 3-Demethylubiquinol => Ubiquinol. S-Adenosyl-L-methionine + 3-Demethylubiquinol <=> S-Adenosyl-L-homocysteine + Ubiquinol (R12657, EC 2.1.1.64). Catalysed by 2-polyprenyl-6-hydroxyphenyl methylase / 3-demethylubiquinone-9 3-methyltransferase: A593_03065.

Further reactions:
- Phylloquinone => Phylloquinol. Phylloquinone + NADH + H+ <=> Phylloquinol + NAD+ (R03816, EC 1.6.5.2). Catalysed by NAD(P)H dehydrogenase (quinone): A593_13785; NAD(P)H dehydrogenase (quinone): A593_19645; NAD(P)H dehydrogenase (quinone): A593_13090.
- Links 2-Polyprenyl-3-methyl-6-methoxy-1,4-benzoquinone and 2-Polyprenyl-3-methyl-5-hydroxy-6-methoxy-1,4-benzoquinone. 2-Polyprenyl-3-methyl-6-methoxy-1,4-benzoquinone + Reduced acceptor + Oxygen <=> 2-Polyprenyl-3-methyl-5-hydroxy-6-methoxy-1,4-benzoquinone + Acceptor + H2O (R08775, EC 1.14.13.-). Catalysed by 3-demethoxyubiquinol 3-hydroxylase: ubiF.
- Menaquinone => Menaquinol. Menaquinone + H+ + NADH <=> Menaquinol + NAD+ (R02964, EC 1.6.5.2). Catalysed by NAD(P)H dehydrogenase (quinone): A593_13785; NAD(P)H dehydrogenase (quinone): A593_19645; NAD(P)H dehydrogenase (quinone): A593_13090.
- 2-Polyprenyl-6-methoxyphenol + Oxygen <=> 2-Polyprenyl-6-methoxy-1,4-benzoquinone + H2O (R08773, EC 1.14.13.-). Catalysed by 2-octaprenyl-6-methoxyphenol hydroxylase: A593_06885.
- 2-Polyprenyl-6-methoxy-1,4-benzoquinone + S-Adenosyl-L-methionine <=> 2-Polyprenyl-3-methyl-6-methoxy-1,4-benzoquinone + S-Adenosyl-L-homocysteine (R08774). Catalysed by demethylmenaquinone methyltransferase / 2-methoxy-6-polyprenyl-1,4-benzoquinol methylase: ubiE.

Modules complete in this genome:
- Menaquinone biosynthesis, chorismate (+ polyprenyl-PP) => menaquinol (M00116)
- Ubiquinone biosynthesis, prokaryotes, chorismate (+ polyprenyl-PP) => ubiquinol (M00117)
- Ubiquinone biosynthesis, O2-independent, prokaryotes, chorismate (+ polyprenyl-PP) => ubiquinol (M00989)
